Path2Models BMID000000140468: genome-scale metabolic model of Shigella sonnei (strain Ss046)
Generated automatically from KEGG and MetaCyc with the SuBliMinaL Toolbox for the Path2Models project (PMID 24180668). The file also holds 2144 placeholder transport steps without genes, one for each metabolite, which are not listed.

The model has 2274 reactions, 4223 metabolites and 1908 genes. Metabolites by compartment: intracellular 2095, extracellular 2095, biomass 33.
The model assigns no subsystems; reactions are grouped by the KEGG pathway of their KEGG reaction, so a group may be only a fragment of its pathway. Arrows are two-way because the pipeline did not curate directions.

Subsystems (reactions, genes):
- Reactions with no subsystem: 928, 686
- Purine metabolism: 105, 141
- Pyrimidine metabolism: 84, 91
- Arginine and proline metabolism: 55, 84
- Glycolysis / Gluconeogenesis: 48, 86
- Amino sugar and nucleotide sugar metabolism: 48, 70
- Fatty acid biosynthesis: 44, 13
- Pyruvate metabolism: 42, 86
- Cysteine and methionine metabolism: 40, 45
- Glyoxylate and dicarboxylate metabolism: 37, 62
- Fatty acid degradation: 35, 16
- Porphyrin and chlorophyll metabolism: 35, 42
- Fructose and mannose metabolism: 34, 60
- Pentose phosphate pathway: 33, 64
- Phenylalanine, tyrosine and tryptophan biosynthesis: 33, 42
- Glycine, serine and threonine metabolism: 32, 59
- Starch and sucrose metabolism: 32, 40
- Methane metabolism: 31, 71
- Alanine, aspartate and glutamate metabolism: 31, 64
- Galactose metabolism: 30, 30
- Glycerophospholipid metabolism: 30, 45
- Carbon fixation pathways in prokaryotes: 29, 75
- Ubiquinone and other terpenoid-quinone biosynthesis: 29, 34
- Folate biosynthesis: 29, 31
- Citrate cycle (TCA cycle): 25, 49
- Butanoate metabolism: 25, 51
- Fatty acid elongation: 25, 14
- One carbon pool by folate: 25, 24
- Valine, leucine and isoleucine biosynthesis: 24, 32
- Nicotinate and nicotinamide metabolism: 24, 35
- Pentose and glucuronate interconversions: 23, 34
- Aminoacyl-tRNA biosynthesis: 23, 51
- Glutathione metabolism: 22, 29
- Phenylalanine metabolism: 22, 35
- Propanoate metabolism: 21, 36
- Pantothenate and CoA biosynthesis: 21, 44
- Lipopolysaccharide biosynthesis: 21, 29
- Carbon fixation in photosynthetic organisms: 20, 45
- Nitrogen metabolism: 20, 40
- Valine, leucine and isoleucine degradation: 19, 16
- Biotin metabolism: 19, 18
- Tyrosine metabolism: 18, 22
- Vitamin B6 metabolism: 18, 17
- Terpenoid backbone biosynthesis: 16, 29
- Lysine biosynthesis: 16, 25
- Sulfur metabolism: 15, 26
- Peptidoglycan biosynthesis: 14, 23
- Selenocompound metabolism: 14, 21
- Thiamine metabolism: 14, 16
- Benzoate degradation: 13, 19
- Riboflavin metabolism: 13, 19
- Ascorbate and aldarate metabolism: 12, 23
- Glycerolipid metabolism: 12, 17
- Lysine degradation: 11, 15
- Biosynthesis of unsaturated fatty acids: 10, 14
- Cyanoamino acid metabolism: 10, 15
- Histidine metabolism: 10, 16
- Tryptophan metabolism: 9, 11
- alpha-Linolenic acid metabolism: 9, 8
- beta-Alanine metabolism: 8, 14
- Dioxin degradation: 8, 12
- Xylene degradation: 8, 13
- Chlorocyclohexane and chlorobenzene degradation: 8, 4
- Taurine and hypotaurine metabolism: 8, 16
- Inositol phosphate metabolism: 7, 7
- Aminobenzoate degradation: 7, 12
- D-Glutamine and D-glutamate metabolism: 7, 21
- Phosphonate and phosphinate metabolism: 6, 9
- Streptomycin biosynthesis: 6, 9
- Lipoic acid metabolism: 6, 4
- Steroid degradation: 6, 0
- C5-Branched dibasic acid metabolism: 5, 17
- Tropane, piperidine and pyridine alkaloid biosynthesis: 5, 7
- Geraniol degradation: 4, 4
- Ether lipid metabolism: 4, 1
- Arachidonic acid metabolism: 4, 4
- Toluene degradation: 4, 5
- Chloroalkane and chloroalkene degradation: 4, 4
- Nitrotoluene degradation: 4, 7
- Phenylpropanoid biosynthesis: 4, 2
- Biosynthesis of siderophore group nonribosomal peptides: 3, 8
- Glucosinolate biosynthesis: 3, 3
- Butirosin and neomycin biosynthesis: 3, 5
- Sphingolipid metabolism: 3, 2
- Retinol metabolism: 3, 3
- Styrene degradation: 3, 4
- Penicillin and cephalosporin biosynthesis: 2, 3
- Novobiocin biosynthesis: 2, 5
- Isoquinoline alkaloid biosynthesis: 2, 3
- Fluorobenzoate degradation: 2, 2
- D-Alanine metabolism: 2, 8
- Polyketide sugar unit biosynthesis: 2, 4
- Naphthalene degradation: 2, 2
- Ethylbenzene degradation: 2, 4
- Limonene and pinene degradation: 2, 2
- Caprolactam degradation: 2, 4
- Synthesis and degradation of ketone bodies: 1, 2
- Benzoxazinoid biosynthesis: 1, 3
- Biosynthesis of vancomycin group antibiotics: 1, 2
- Tetracycline biosynthesis: 1, 4
- Aflatoxin biosynthesis: 1, 4
- Biosynthesis of type II polyketide products: 1, 2
- Linoleic acid metabolism: 1, 1
- Zeatin biosynthesis: 1, 1
- Glycosaminoglycan degradation: 1, 1
- Biosynthesis of ansamycins: 1, 2
- Bisphenol degradation: 1, 1
- Primary bile acid biosynthesis: 1, 0

Biomass reaction BIOMASS_REACTION: glycine + L-tyrosine zwitterion + L-aspartate(1-) + L-lysinium(1+) + L-threonine zwitterion + L-isoleucine zwitterion + L-leucine zwitterion + L-valine zwitterion + L-argininium(1+) + L-asparagine zwitterion + glutamate(1-) + L-glutamine zwitterion + L-proline + L-histidine zwitterion + L-alanine zwitterion + L-serine + L-cysteine zwitterion + L-methionine zwitterion + L-phenylalanine + L-tryptophan zwitterion + AMP + GMP(3-) + CMP + UMP(2-) + dAMP + dGMP(2-) + dCMP(2-) + dTMP + glycogen + ATP => ADP + phosphate + biomass